A KEGG organism pathway
Organism: Nitrosotalea devaniterrae (Prokaryotes > Archaea > Nitrososphaerota > Nitrosotalea) (part 3 of 4)
Derived from the reference map by orthology, which does not show that the pathway is active here.

Reaction sequence 37
Step 3: Succinate semialdehyde <=> Succinate. Succinate semialdehyde + NAD+ + H2O <=> Succinate + NADH + H+ (R00713, EC 1.2.1.16). Catalysed by succinate-semialdehyde dehydrogenase / glutarate-semialdehyde dehydrogenase: gabD (NDEV_1353). Alternatively: Succinate semialdehyde + NADP+ + H2O <=> Succinate + NADPH + H+ (R00714, EC 1.2.1.16, 1.2.1.79). Catalysed by succinate-semialdehyde dehydrogenase / glutarate-semialdehyde dehydrogenase: gabD.

Reaction sequence 38 (genes listed for only part of it)
Step 1: Tetrahydrofolate <=> 5,10-Methylenetetrahydrofolate. 5,10-Methylenetetrahydrofolate + Glycine + H2O <=> Tetrahydrofolate + L-Serine (R00945, EC 2.1.2.1). Catalysed by glycine hydroxymethyltransferase: glyA (NDEV_0008).
Step 2: 5,10-Methylenetetrahydrofolate <=> 5,10-Methenyltetrahydrofolate. 5,10-Methylenetetrahydrofolate + NADP+ <=> 5,10-Methenyltetrahydrofolate + NADPH (R01220, EC 1.5.1.5). Catalysed by methylenetetrahydrofolate dehydrogenase (NADP+) / methenyltetrahydrofolate cyclohydrolase: folD (NDEV_0865).
Step 3: 5,10-Methenyltetrahydrofolate <=> 10-Formyltetrahydrofolate. 5,10-Methenyltetrahydrofolate + H2O <=> 10-Formyltetrahydrofolate + H+ (R01655, EC 3.5.4.9). Catalysed by methylenetetrahydrofolate dehydrogenase (NADP+) / methenyltetrahydrofolate cyclohydrolase: folD.
Step 4: 10-Formyltetrahydrofolate <=> Tetrahydrofolate. Reaction R00943. No gene is listed for this step.

Reaction sequence 39 (genes listed for only part of it)
Step 1: Pimeloyl-[acyl-carrier protein] <=> 8-Amino-7-oxononanoate. Reaction R10124. No gene is listed for this step.
Step 2: New starting compound: Pimeloyl-CoA <=> 8-Amino-7-oxononanoate. Reaction R03210. No gene is listed for this step.
Step 3: 8-Amino-7-oxononanoate <=> 7,8-Diaminononanoate. S-Adenosyl-L-methionine + 8-Amino-7-oxononanoate <=> S-Adenosyl-4-methylthio-2-oxobutanoate + 7,8-Diaminononanoate (R03231, EC 2.6.1.62). Catalysed by adenosylmethionine---8-amino-7-oxononanoate aminotransferase: bioA (NDEV_0955).
Step 4: 7,8-Diaminononanoate <=> Dethiobiotin. ATP + 7,8-Diaminononanoate + CO2 <=> ADP + Orthophosphate + Dethiobiotin (R03182, EC 6.3.3.3). Catalysed by dethiobiotin synthetase: bioD (NDEV_0956).
Step 5: Dethiobiotin <=> Biotin. Dethiobiotin + Sulfur donor + 2 S-Adenosyl-L-methionine + 2 e- + 2 H+ <=> Biotin + 2 L-Methionine + 2 5'-Deoxyadenosine (R01078, EC 2.8.1.6). Catalysed by biotin synthase: bioB (NDEV_0954).

Reaction sequence 40
Step 1: Propanoyl-CoA <=> (S)-Methylmalonyl-CoA. ATP + Propanoyl-CoA + HCO3- <=> ADP + Orthophosphate + (S)-Methylmalonyl-CoA (R01859, EC 6.4.1.3). Catalysed by acetyl-CoA/propionyl-CoA carboxylase: accC (NDEV_1834); acetyl-CoA/propionyl-CoA carboxylase: accB (NDEV_1835); biotin carboxyl carrier protein: accA (NDEV_1833).
Step 2: (S)-Methylmalonyl-CoA <=> (R)-Methylmalonyl-CoA. (R)-Methylmalonyl-CoA <=> (S)-Methylmalonyl-CoA (R02765, EC 5.1.99.1). Catalysed by methylmalonyl-CoA/ethylmalonyl-CoA epimerase: NDEV_0824, NDEV_1292.
Step 3: (R)-Methylmalonyl-CoA <=> Succinyl-CoA (R00833, EC 5.4.99.2). Catalysed by methylmalonyl-CoA mutase, N-terminal domain: mut (NDEV_0823); methylmalonyl-CoA mutase, C-terminal domain: NDEV_0821.

Reaction sequence 41 (genes listed for only part of it)
Step 1: Pyruvate <=> (R)-2-Methylmalate. Reaction R07399. No gene is listed for this step.
Step 2: (R)-2-Methylmalate <=> 2-Methylmaleate. (R)-2-Methylmalate <=> 2-Methylmaleate + H2O (R03896, EC 4.2.1.35). Catalysed by 3-isopropylmalate/(R)-2-methylmalate dehydratase large subunit: leuC; 3-isopropylmalate/(R)-2-methylmalate dehydratase small subunit: leuD.
Step 3: 2-Methylmaleate <=> D-erythro-3-Methylmalate. 2-Methylmaleate + H2O <=> D-erythro-3-Methylmalate (R03898, EC 4.2.1.35). Catalysed by 3-isopropylmalate/(R)-2-methylmalate dehydratase large subunit: leuC; 3-isopropylmalate/(R)-2-methylmalate dehydratase small subunit: leuD.
Step 4: D-erythro-3-Methylmalate <=> 2-Oxobutanoate. 2-Oxobutanoate + CO2 + NADH + H+ <=> D-erythro-3-Methylmalate + NAD+ (R00994, EC 1.1.1.85). Catalysed by 3-isopropylmalate dehydrogenase: leuB.

Reaction sequence 42 (genes listed for only part of it)
Step 1: Chorismate <=> 3-[(1-Carboxyvinyl)oxy]benzoate. Reaction R10666. No gene is listed for this step.
Step 2: 3-[(1-Carboxyvinyl)oxy]benzoate <=> 6-Amino-6-deoxyfutalosine. S-Adenosyl-L-methionine + 3-[(1-Carboxyvinyl)oxy]benzoate + H2O <=> 6-Amino-6-deoxyfutalosine + L-Methionine + HCO3- (R10667, EC 2.5.1.120). Catalysed by aminodeoxyfutalosine synthase: NDEV_1291.
Step 3: 6-Amino-6-deoxyfutalosine <=> Dehypoxanthine futalosine. Reaction R10668. No gene is listed for this step.
Step 4: Dehypoxanthine futalosine <=> Cyclic dehypoxanthine futalosine. Dehypoxanthine futalosine + S-Adenosyl-L-methionine <=> Cyclic dehypoxanthine futalosine + 5'-Deoxyadenosine + L-Methionine (R08588, EC 1.21.98.1). Catalysed by cyclic dehypoxanthinyl futalosine synthase: NDEV_0555.
Step 5: Cyclic dehypoxanthine futalosine <=> 1,4-Dihydroxy-6-naphthoate. Cyclic dehypoxanthine futalosine <=> 1,4-Dihydroxy-6-naphthoate + Glycerone (R08589, EC 4.1.99.29). Catalysed by 5,8-dihydroxy-2-naphthoate synthase: NDEV_1288.

Reaction sequence 43 (genes listed for only part of it)
Step 1: 5-(2-Hydroxyethyl)-4-methylthiazole <=> 4-Methyl-5-(2-phosphooxyethyl)thiazole. Reaction R04448. No gene is listed for this step.
Step 2: New starting compound: 4-Amino-5-hydroxymethyl-2-methylpyrimidine <=> 4-Amino-2-methyl-5-(phosphooxymethyl)pyrimidine. ATP + 4-Amino-5-hydroxymethyl-2-methylpyrimidine <=> ADP + 4-Amino-2-methyl-5-(phosphooxymethyl)pyrimidine (R03471, EC 2.7.1.49). Catalysed by hydroxymethylpyrimidine kinase / phosphomethylpyrimidine kinase / thiamine-phosphate diphosphorylase: NDEV_0535.
Step 3: 4-Amino-2-methyl-5-(phosphooxymethyl)pyrimidine <=> 4-Amino-5-hydroxymethyl-2-methylpyrimidine diphosphate. Reaction R04509 (NDEV_0535), as in step 4 of reaction sequence 9.
Step 4: 4-Amino-5-hydroxymethyl-2-methylpyrimidine diphosphate + 4-Methyl-5-(2-phosphooxyethyl)thiazole <=> Thiamin monophosphate. 4-Amino-5-hydroxymethyl-2-methylpyrimidine diphosphate + 4-Methyl-5-(2-phosphooxyethyl)thiazole <=> Diphosphate + Thiamin monophosphate (R03223, EC 2.5.1.3). Catalysed by hydroxymethylpyrimidine kinase / phosphomethylpyrimidine kinase / thiamine-phosphate diphosphorylase: NDEV_0535.

Reaction sequence 44 (genes listed for only part of it)
Step 1: 3-Phospho-D-glycerate <=> 3-Phosphonooxypyruvate. 3-Phospho-D-glycerate + NAD+ <=> 3-Phosphonooxypyruvate + NADH + H+ (R01513, EC 1.1.1.95). Catalysed by D-3-phosphoglycerate dehydrogenase / 2-oxoglutarate reductase: NDEV_1605.
Step 2: 3-Phosphonooxypyruvate <=> O-Phospho-L-serine. Reaction R04173. No gene is listed for this step.
Step 3: O-Phospho-L-serine <=> L-Serine. O-Phospho-L-serine + H2O <=> L-Serine + Orthophosphate (R00582, EC 3.1.3.3). Catalysed by phosphoserine phosphatase: NDEV_0751.

Reaction sequence 45 (genes listed for only part of it)
Step 1: L-Methionine <=> S-Adenosyl-L-methionine. Orthophosphate + Diphosphate + S-Adenosyl-L-methionine <=> ATP + L-Methionine + H2O (R00177, EC 2.5.1.6). Catalysed by S-adenosylmethionine synthetase: metK (NDEV_0115).
Step 2: S-Adenosyl-L-methionine <=> S-Adenosyl-L-homocysteine. Reaction R04858. No gene is listed for this step.
Step 3: S-Adenosyl-L-homocysteine <=> L-Homocysteine. S-Adenosyl-L-homocysteine + H2O <=> Adenosine + L-Homocysteine (R00192, EC 3.13.2.1). Catalysed by adenosylhomocysteinase: ahcY (NDEV_0815).
Step 4: L-Serine + L-Homocysteine <=> L-Cystathionine. Reaction R01290. No gene is listed for this step.

Reaction sequence 46 (genes listed for only part of it)
Step 1: L-Arginine <=> Agmatine. L-Arginine <=> Agmatine + CO2 (R00566, EC 4.1.1.19). Catalysed by arginine decarboxylase: pdaD (NDEV_1165).
Step 2: Agmatine <=> Putrescine. Agmatine + H2O <=> Putrescine + Urea (R01157, EC 3.5.3.11). Catalysed by agmatinase: speB (NDEV_0803), NDEV_1070.
Step 3: New starting compound: S-Adenosyl-L-methionine <=> S-Adenosylmethioninamine. Reaction R00178. No gene is listed for this step.
Step 4: S-Adenosylmethioninamine + Putrescine <=> Spermidine. Reaction R01920. No gene is listed for this step.

Reaction sequence 47 (genes listed for only part of it)
Step 1: D-Galactose <=> alpha-D-Galactose. Reaction R10619. No gene is listed for this step.
Step 2: alpha-D-Galactose <=> alpha-D-Galactose 1-phosphate. Reaction R01092. No gene is listed for this step.
Step 3: alpha-D-Galactose 1-phosphate + UDP-glucose <=> UDP-alpha-D-galactose + D-Glucose 1-phosphate. UDP-glucose + alpha-D-Galactose 1-phosphate <=> D-Glucose 1-phosphate + UDP-alpha-D-galactose (R00955, EC 2.7.7.12). Catalysed by UDPglucose--hexose-1-phosphate uridylyltransferase: NDEV_0531.
Step 4: UDP-alpha-D-galactose <=> UDP-glucose. UDP-glucose <=> UDP-alpha-D-galactose (R00291, EC 5.1.3.2). Catalysed by UDP-glucose 4-epimerase: NDEV_0227, NDEV_0230, NDEV_1493.

Reaction sequence 48 (genes listed for only part of it)
Step 1: Siroheme <=> 12,18-Didecarboxysiroheme. Siroheme <=> 12,18-Didecarboxysiroheme + 2 CO2 (R12000, EC 4.1.1.111). Catalysed by siroheme decarboxylase: NDEV_0469.
Step 2: 12,18-Didecarboxysiroheme <=> Fe-coproporphyrin III (R12001). Catalysed by Fe-coproporphyrin III synthase: NDEV_1334.
Step 3: Fe-coproporphyrin III <=> Heme. Reaction R12002 or R11522. No gene is listed for this step.

Reaction sequence 49 (genes listed for only part of it)
Step 1: D-Fructose 6-phosphate <=> D-Glucosamine 6-phosphate. L-Glutamine + D-Fructose 6-phosphate <=> L-Glutamate + D-Glucosamine 6-phosphate (R00768, EC 2.6.1.16). Catalysed by glutamine---fructose-6-phosphate transaminase (isomerizing): glmS1 (NDEV_0289), glmS2 (NDEV_1496).
Step 2: D-Glucosamine 6-phosphate <=> N-Acetyl-D-glucosamine 6-phosphate. Acetyl-CoA + D-Glucosamine 6-phosphate <=> CoA + N-Acetyl-D-glucosamine 6-phosphate (R02058, EC 2.3.1.4). Catalysed by glucosamine-phosphate N-acetyltransferase: NDEV_0533.
Step 3: N-Acetyl-D-glucosamine 6-phosphate <=> N-Acetyl-alpha-D-glucosamine 1-phosphate. Reaction R08193. No gene is listed for this step.
Step 4: N-Acetyl-alpha-D-glucosamine 1-phosphate <=> UDP-N-acetyl-alpha-D-glucosamine. Reaction R00416. No gene is listed for this step.

Reaction sequence 50 (genes listed for only part of it)
Step 1: UDP-N,N'-diacetylbacillosamine <=> 2,4-Diacetamido-2,4,6-trideoxy-D-mannopyranose. UDP-N,N'-diacetylbacillosamine + H2O <=> UDP + 2,4-Diacetamido-2,4,6-trideoxy-D-mannopyranose (R10187, EC 3.2.1.184). Catalysed by GDP/UDP-N,N'-diacetylbacillosamine 2-epimerase (hydrolysing): neuC (NDEV_0147).
Step 2: 2,4-Diacetamido-2,4,6-trideoxy-D-mannopyranose <=> N,N'-Diacetyllegionaminate. 2,4-Diacetamido-2,4,6-trideoxy-D-mannopyranose + Phosphoenolpyruvate + H2O <=> N,N'-Diacetyllegionaminate + Orthophosphate (R10304, EC 2.5.1.101). Catalysed by N,N'-diacetyllegionaminate synthase: NeuB (NDEV_0150), neuB2 (NDEV_0210), NDEV_0212.
Step 3: N,N'-Diacetyllegionaminate <=> CMP-N,N'-diacetyllegionaminate. Reaction R10182. No gene is listed for this step.

Further reactions
* Acetoacetyl-[acp] <=> (3R)-3-Hydroxybutanoyl-[acyl-carrier protein]. (3R)-3-Hydroxybutanoyl-[acyl-carrier protein] + NADP+ <=> Acetoacetyl-[acp] + NADPH + H+ (R04533, EC 1.1.1.100). Catalysed by 3-oxoacyl-[acyl-carrier protein] reductase: NDEV_0204.
* 3-Oxohexanoyl-[acp] <=> (3R)-3-Hydroxyhexanoyl-[acyl-carrier protein]. (3R)-3-Hydroxyhexanoyl-[acyl-carrier protein] + NADP+ <=> 3-Oxohexanoyl-[acp] + NADPH + H+ (R04953, EC 1.1.1.100). Catalysed by 3-oxoacyl-[acyl-carrier protein] reductase: NDEV_0204.
* 3-Oxooctanoyl-[acp] <=> (3R)-3-Hydroxyoctanoyl-[acyl-carrier protein]. (3R)-3-Hydroxyoctanoyl-[acyl-carrier protein] + NADP+ <=> 3-Oxooctanoyl-[acp] + NADPH + H+ (R04536, EC 1.1.1.100). Catalysed by 3-oxoacyl-[acyl-carrier protein] reductase: NDEV_0204.
* 3-Oxodecanoyl-[acp] <=> (3R)-3-Hydroxydecanoyl-[acyl-carrier protein]. (3R)-3-Hydroxydecanoyl-[acyl-carrier protein] + NADP+ <=> 3-Oxodecanoyl-[acp] + NADPH (R04534, EC 1.1.1.100). Catalysed by 3-oxoacyl-[acyl-carrier protein] reductase: NDEV_0204.
* 3-Oxododecanoyl-[acp] <=> (3R)-3-Hydroxydodecanoyl-[acyl-carrier protein]. (3R)-3-Hydroxydodecanoyl-[acyl-carrier protein] + NADP+ <=> 3-Oxododecanoyl-[acp] + NADPH + H+ (R04964, EC 1.1.1.100). Catalysed by 3-oxoacyl-[acyl-carrier protein] reductase: NDEV_0204.
* 3-Oxotetradecanoyl-[acp] <=> (3R)-3-Hydroxytetradecanoyl-[acyl-carrier protein]. (3R)-3-Hydroxytetradecanoyl-[acyl-carrier protein] + NADP+ <=> 3-Oxotetradecanoyl-[acp] + NADPH + H+ (R04566, EC 1.1.1.100). Catalysed by 3-oxoacyl-[acyl-carrier protein] reductase: NDEV_0204.
* 3-Oxohexadecanoyl-[acp] <=> (3R)-3-Hydroxypalmitoyl-[acyl-carrier protein]. (3R)-3-Hydroxypalmitoyl-[acyl-carrier protein] + NADP+ <=> 3-Oxohexadecanoyl-[acp] + NADPH + H+ (R04543, EC 1.1.1.100). Catalysed by 3-oxoacyl-[acyl-carrier protein] reductase: NDEV_0204.
* 3-Oxohexanoyl-CoA <=> Butanoyl-CoA + Acetyl-CoA. Acetyl-CoA + Butanoyl-CoA <=> CoA + 3-Oxohexanoyl-CoA (R01177, EC 2.3.1.9). Catalysed by acetyl-CoA C-acetyltransferase: NDEV_1024, NDEV_1984.
* Crotonoyl-CoA <=> (S)-3-Hydroxybutanoyl-CoA. (S)-3-Hydroxybutanoyl-CoA <=> Crotonoyl-CoA + H2O (R03026, EC 4.2.1.17). Catalysed by enoyl-CoA hydratase / 3-hydroxyacyl-CoA dehydrogenase: hbd (NDEV_1057).
* (S)-3-Hydroxybutanoyl-CoA <=> Acetoacetyl-CoA. (S)-3-Hydroxybutanoyl-CoA + NAD+ <=> Acetoacetyl-CoA + NADH + H+ (R01975, EC 1.1.1.35). Catalysed by enoyl-CoA hydratase / 3-hydroxyacyl-CoA dehydrogenase: hbd.
* Acetyl-CoA <=> Malonyl-CoA. ATP + Acetyl-CoA + HCO3- <=> ADP + Orthophosphate + Malonyl-CoA (R00742, EC 6.4.1.2). Catalysed by acetyl-CoA/propionyl-CoA carboxylase: accC; acetyl-CoA/propionyl-CoA carboxylase: accB; biotin carboxyl carrier protein: accA.
* 3-Oxopropanoate <=> 3-Hydroxypropanoate. 3-Hydroxypropanoate + NADP+ <=> 3-Oxopropanoate + NADPH + H+ (R09289, EC 1.1.1.-). Catalysed by malonic semialdehyde reductase: NDEV_0889.
* 3-Hydroxypropionyl-CoA <=> Propenoyl-CoA. 3-Hydroxypropionyl-CoA <=> Propenoyl-CoA + H2O (R03045, EC 4.2.1.116). Catalysed by 3-hydroxypropionyl-coenzyme A dehydratase: crt (NDEV_0058), hpcD (NDEV_1640).
* 4-Hydroxybutyryl-CoA <=> Crotonoyl-CoA. 4-Hydroxybutyryl-CoA <=> Crotonoyl-CoA + H2O (R10782, EC 4.2.1.120). Catalysed by 4-hydroxybutyryl-CoA dehydratase / vinylacetyl-CoA-Delta-isomerase: hcd (NDEV_0181).
* 2-Hydroxymuconate <=> gamma-Oxalocrotonate (R03966, EC 5.3.2.6). Catalysed by 4-oxalocrotonate tautomerase: NDEV_1987.
* 2-Hydroxy-5-methyl-cis,cis-muconate <=> 2-Oxo-5-methyl-cis-muconate (R05389, EC 5.3.2.6). Catalysed by 4-oxalocrotonate tautomerase: NDEV_1987.
* Dolichyl phosphate <=> N-Acetyl-D-glucosaminyldiphosphodolichol. UDP-N-acetyl-alpha-D-glucosamine + Dolichyl phosphate <=> UMP + N-Acetyl-D-glucosaminyldiphosphodolichol (R05969, EC 2.7.8.15). Catalysed by UDP-N-acetylglucosamine--dolichyl-phosphate N-acetylglucosaminephosphotransferase: NDEV_1858.
* Acetyl-CoA <=> Pyruvate. 2 Reduced ferredoxin + Acetyl-CoA + CO2 + 2 H+ <=> 2 Oxidized ferredoxin + Pyruvate + CoA (R01196, EC 1.2.7.11). Catalysed by 2-oxoglutarate/2-oxoacid ferredoxin oxidoreductase subunit alpha: korA; 2-oxoglutarate/2-oxoacid ferredoxin oxidoreductase subunit beta: korB.
* (2S)-Ethylmalonyl-CoA <=> (2R)-Ethylmalonyl-CoA (R09979, EC 5.1.99.1). Catalysed by methylmalonyl-CoA/ethylmalonyl-CoA epimerase: NDEV_0824, NDEV_1292.
* 2-Oxoglutarate <=> L-Glutamate. L-Glutamate + NADP+ + H2O <=> 2-Oxoglutarate + Ammonia + NADPH + H+ (R00248, EC 1.4.1.3). Catalysed by glutamate dehydrogenase (NAD(P)+): gdhA (NDEV_1643).
* 6-(Hydroxymethyl)-7,8-dihydropterin <=> 6-Hydroxymethyl-7,8-dihydropterin diphosphate. ATP + 6-(Hydroxymethyl)-7,8-dihydropterin <=> AMP + 6-Hydroxymethyl-7,8-dihydropterin diphosphate (R03503, EC 2.7.6.3). Catalysed by 2-amino-4-hydroxy-6-hydroxymethyldihydropteridine diphosphokinase: mptE (NDEV_1939).
* 6-(Hydroxymethyl)-7,8-dihydropterin <=> Dihydropteroate. 6-(Hydroxymethyl)-7,8-dihydropterin + 4-Aminobenzoate <=> Dihydropteroate + H2O (R03066, EC 2.5.1.15). Catalysed by dihydropteroate synthase: NDEV_1938.
* 6-Hydroxymethyl-7,8-dihydropterin diphosphate <=> Dihydropteroate. 6-Hydroxymethyl-7,8-dihydropterin diphosphate + 4-Aminobenzoate <=> Diphosphate + Dihydropteroate (R03067, EC 2.5.1.15). Catalysed by dihydropteroate synthase: NDEV_1938.
* 5'-Methylthioadenosine <=> S-Methyl-5-thio-D-ribose 1-phosphate. 5'-Methylthioadenosine + Orthophosphate <=> Adenine + S-Methyl-5-thio-D-ribose 1-phosphate (R01402, EC 2.4.2.28). Catalysed by 5'-methylthioadenosine phosphorylase: mtnP (NDEV_1689).
* S-Methyl-5-thio-D-ribose 1-phosphate <=> S-Methyl-5-thio-D-ribulose 1-phosphate (R04420, EC 5.3.1.23). Catalysed by methylthioribose-1-phosphate isomerase: mtnA (NDEV_0231).
* 5-Oxopentanoate <=> Glutarate. 5-Oxopentanoate + NAD+ + H2O <=> Glutarate + NADH + H+ (R02401, EC 1.2.1.20). Catalysed by succinate-semialdehyde dehydrogenase / glutarate-semialdehyde dehydrogenase: gabD.
* (S)-2-Hydroxyglutarate <=> 2-Oxoglutarate. (S)-2-Hydroxyglutarate + Quinone <=> 2-Oxoglutarate + Hydroquinone (R12217, EC 1.1.5.13). Catalysed by (S)-2-hydroxyglutarate dehydrogenase: NDEV_0362.
* Hydroxypyruvate <=> D-Glycerate. D-Glycerate + NAD+ <=> Hydroxypyruvate + NADH + H+ (R01388, EC 1.1.1.26). Catalysed by glyoxylate reductase: gyaR (NDEV_0364).
* D-Glycerate <=> 2-Phospho-D-glycerate. D-Glycerate + ATP <=> 2-Phospho-D-glycerate + ADP (R08572, EC 2.7.1.165). Catalysed by glycerate 2-kinase: NDEV_0891.
* L-Glutamate <=> L-Glutamyl-tRNA(Glu). tRNA(Glu) + L-Glutamate + ATP <=> L-Glutamyl-tRNA(Glu) + Diphosphate + AMP (R05578, EC 6.1.1.17). Catalysed by glutamyl-tRNA synthetase: gltX (NDEV_0277).
* 2-Phosphoglycolate <=> Glycolate. 2-Phosphoglycolate + H2O <=> Glycolate + Orthophosphate (R01334, EC 3.1.3.18). Catalysed by phosphoglycolate phosphatase: NDEV_1309; phosphoglycolate phosphatase: NDEV_0769.
* Glycolate + Oxygen <=> Glyoxylate + Hydrogen peroxide (R00475, EC 1.1.3.15). Catalysed by glycolate dehydrogenase FAD-linked subunit: NDEV_0683.
* Glyoxylate + L-Glutamate <=> 2-Oxoglutarate + Glycine. Glycine + 2-Oxoglutarate <=> Glyoxylate + L-Glutamate (R00372, EC 2.6.1.-). Catalysed by glyoxylate aminotransferase: aspC (NDEV_0238).
* Glyoxylate <=> Glycine. L-Alanine + Glyoxylate <=> Pyruvate + Glycine (R00369, EC 2.6.1.-). Catalysed by glyoxylate aminotransferase: aspC.
* 3-Ketoglutaryl-[acp] methyl ester <=> 3-Hydroxyglutaryl-[acp] methyl ester. 3-Ketoglutaryl-[acp] methyl ester + NADPH + H+ <=> 3-Hydroxyglutaryl-[acp] methyl ester + NADP+ (R10116, EC 1.1.1.100). Catalysed by 3-oxoacyl-[acyl-carrier protein] reductase: NDEV_0204.
* 3-Ketopimeloyl-[acp] methyl ester <=> 3-Hydroxypimeloyl-[acp] methyl ester. 3-Ketopimeloyl-[acp] methyl ester + NADPH + H+ <=> 3-Hydroxypimeloyl-[acp] methyl ester + NADP+ (R10120, EC 1.1.1.100). Catalysed by 3-oxoacyl-[acyl-carrier protein] reductase: NDEV_0204.
* 1,4-Dihydroxy-2-naphthoate + all-trans-Polyprenyl diphosphate <=> Demethylmenaquinol. all-trans-Polyprenyl diphosphate + 1,4-Dihydroxy-2-naphthoate <=> Demethylmenaquinol + Diphosphate + CO2 (R10757, EC 2.5.1.74). Catalysed by 1,4-dihydroxy-2-naphthoate polyprenyltransferase: NDEV_0801.
* Demethylmenaquinol <=> Menaquinol. Demethylmenaquinol + S-Adenosyl-L-methionine <=> Menaquinol + S-Adenosyl-L-homocysteine (R09736, EC 2.1.1.163). Catalysed by demethylmenaquinone methyltransferase / 2-methoxy-6-polyprenyl-1,4-benzoquinol methylase: NDEV_1646.
* 4-Hydroxy-3-polyprenylbenzoate <=> 2-Polyprenylphenol. 2-Polyprenylphenol + CO2 <=> 4-Hydroxy-3-polyprenylbenzoate (R04985, EC 4.1.1.98). Catalysed by 4-hydroxy-3-polyprenylbenzoate decarboxylase: NDEV_0556; flavin prenyltransferase: pad.
* 2-Methoxy-6-all-trans-polyprenyl-1,4-benzoquinol <=> 5-Methoxy-2-methyl-3-(all-trans-polyprenyl)benzene-1,4-diol. S-Adenosyl-L-methionine + 2-Methoxy-6-all-trans-polyprenyl-1,4-benzoquinol <=> S-Adenosyl-L-homocysteine + 5-Methoxy-2-methyl-3-(all-trans-polyprenyl)benzene-1,4-diol (R09737, EC 2.1.1.201). Catalysed by demethylmenaquinone methyltransferase / 2-methoxy-6-polyprenyl-1,4-benzoquinol methylase: NDEV_1646.
* Xylitol <=> D-Xylulose. Xylitol + NAD+ <=> D-Xylulose + NADH + H+ (R01896, EC 1.1.1.14). Catalysed by L-iditol 2-dehydrogenase: NDEV_1168.
* L-Homocysteine <=> L-Methionine. 5-Methyltetrahydrofolate + L-Homocysteine <=> Tetrahydrofolate + L-Methionine (R00946, EC 2.1.1.13). Catalysed by 5-methyltetrahydrofolate--homocysteine methyltransferase: NDEV_1613, NDEV_1614.
* trans-Cinnamate <=> cis-3-(3-Carboxyethenyl)-3,5-cyclohexadiene-1,2-diol. trans-Cinnamate + Oxygen + NADH + H+ <=> cis-3-(3-Carboxyethenyl)-3,5-cyclohexadiene-1,2-diol + NAD+ (R06783, EC 1.14.12.19). Catalysed by 3-phenylpropionate/trans-cinnamate dioxygenase ferredoxin component: NDEV_0450.
* 2-Hydroxy-6-ketononatrienedioate <=> 2-Hydroxy-2,4-pentadienoate. 2-Hydroxy-6-ketononatrienedioate + H2O <=> 2-Hydroxy-2,4-pentadienoate + Fumarate (R06789, EC 3.7.1.14). Catalysed by 2-hydroxy-6-oxonona-2,4-dienedioate hydrolase: NDEV_1359.
* Oxaloacetate + Propanoyl-CoA <=> 2-Methylcitrate. 2-Methylcitrate + CoA <=> Propanoyl-CoA + Oxaloacetate + H2O (R00931, EC 2.3.3.5). Catalysed by 2-methylcitrate synthase: gltA.
* (Z)-But-2-ene-1,2,3-tricarboxylate <=> (2S,3R)-3-Hydroxybutane-1,2,3-tricarboxylate. (2S,3R)-3-Hydroxybutane-1,2,3-tricarboxylate <=> (Z)-But-2-ene-1,2,3-tricarboxylate + H2O (R04425, EC 4.2.1.99). Catalysed by aconitate hydratase A / 2-methylisocitrate dehydratase: aco.
* L-Leucine <=> 4-Methyl-2-oxopentanoate. L-Leucine + 2-Oxoglutarate <=> 4-Methyl-2-oxopentanoate + L-Glutamate (R01090, EC 2.6.1.42). Catalysed by branched-chain amino acid aminotransferase: ilvE.
* Oxaloacetate <=> L-Aspartate. L-Aspartate + 2-Oxoglutarate <=> Oxaloacetate + L-Glutamate (R00355, EC 2.6.1.1). Catalysed by aspartate aminotransferase: aspC2 (NDEV_0539).
* 5-Methyl-5,6,7,8-tetrahydromethanopterin + Coenzyme M => 2-(Methylthio)ethanesulfonate. 5-Methyl-5,6,7,8-tetrahydromethanopterin + Coenzyme M + 2 Sodium cation(side 1) <=> 5,6,7,8-Tetrahydromethanopterin + 2-(Methylthio)ethanesulfonate + 2 Sodium cation(side 2) (R04347, EC 7.2.1.4). Catalysed by tetrahydromethanopterin S-methyltransferase subunit A: NDEV_2077.
* Indoleglycerol phosphate <=> Indole. Indoleglycerol phosphate <=> Indole + D-Glyceraldehyde 3-phosphate (R02340, EC 4.2.1.20). Catalysed by tryptophan synthase alpha chain: trpA; tryptophan synthase beta chain: trpB.
* Ammonia <=> Hydroxylamine. Ammonia + Oxygen + Ubiquinol <=> Hydroxylamine + H2O + Ubiquinone (R00148, EC 1.14.99.39). Catalysed by methane/ammonia monooxygenase subunit B: amoB (NDEV_1780); methane/ammonia monooxygenase subunit C: amoC (NDEV_1779).
* Nitrite <=> Nitric oxide. Nitric oxide + H2O + Ferricytochrome c <=> Nitrite + Ferrocytochrome c + H+ (R00783, EC 1.7.2.1). Catalysed by nitrite reductase (NO-forming): NDEV_0163, NDEV_1607.
* Nitrite <=> Nitric oxide. Nitric oxide + H2O + Oxidized azurin <=> Nitrite + Reduced azurin + H+ (R00785, EC 1.7.2.1). Catalysed by nitrite reductase (NO-forming): NDEV_0163, NDEV_1607.
* Acetate <=> Acetyl-CoA. ATP + Acetate + CoA <=> AMP + Diphosphate + Acetyl-CoA (R00235, EC 6.2.1.1). Catalysed by acetyl-CoA synthetase: acsA (NDEV_0733).
* UDP-N-acetyl-alpha-D-glucosamine <=> UDP-2-acetamido-2,6-dideoxy-beta-L-arabino-hexos-4-ulose. UDP-N-acetyl-alpha-D-glucosamine <=> UDP-2-acetamido-2,6-dideoxy-beta-L-arabino-hexos-4-ulose + H2O (R09697, EC 4.2.1.115). Catalysed by UDP-N-acetylglucosamine 4,6-dehydratase: pseB (NDEV_0220).
* 5,6-Dihydrouracil <=> 3-Ureidopropionate. 5,6-Dihydrouracil + H2O <=> 3-Ureidopropionate (R02269, EC 3.5.2.2). Catalysed by dihydropyrimidinase: NDEV_0188.
* (R)-5,6-Dihydrothymine <=> (R)-3-Ureidoisobutyrate. (R)-5,6-Dihydrothymine + H2O <=> (R)-3-Ureidoisobutyrate (R03055, EC 3.5.2.2). Catalysed by dihydropyrimidinase: NDEV_0188.
* L-Threonine <=> 2-Oxobutanoate. L-Threonine <=> 2-Oxobutanoate + Ammonia (R00996, EC 4.3.1.19). Catalysed by threonine dehydratase: ilvA (NDEV_1086).
* 7,8-Dihydroneopterin 3'-triphosphate <=> 6-Pyruvoyltetrahydropterin. 7,8-Dihydroneopterin 3'-triphosphate <=> 6-Pyruvoyltetrahydropterin + Triphosphate (R04286, EC 4.2.3.12). Catalysed by 6-pyruvoyltetrahydropterin/6-carboxytetrahydropterin synthase: NDEV_1742.
* dTMP <=> dTDP. ATP + dTMP <=> ADP + dTDP (R02094, EC 2.7.4.9). Catalysed by dTMP kinase: tmk (NDEV_0493), tmk (NDEV_0494), tmk (NDEV_2016).
* dTDP <=> dTTP. ATP + dTDP <=> ADP + dTTP (R02093, EC 2.7.4.6). Catalysed by nucleoside-diphosphate kinase: ndk.
* Ammonia <=> L-Glutamine. ATP + L-Glutamate + Ammonia <=> ADP + Orthophosphate + L-Glutamine (R00253, EC 6.3.1.2). Catalysed by glutamine synthetase: glnA (NDEV_0011), glnA (NDEV_0397).
* (2R)-3-Sulfolactate <=> 3-Sulfopyruvate. (2R)-3-Sulfolactate + NAD+ <=> 3-Sulfopyruvate + NADH + H+ (R07136, EC 1.1.1.37). Catalysed by malate dehydrogenase: mdh.
* L-Tyrosine <=> 3-(4-Hydroxyphenyl)pyruvate. L-Tyrosine + 2-Oxoglutarate <=> 3-(4-Hydroxyphenyl)pyruvate + L-Glutamate (R00734, EC 2.6.1.1, 2.6.1.9). Catalysed by aspartate aminotransferase: aspC2; histidinol-phosphate aminotransferase: hisC.
* L-Serine <=> Pyruvate. L-Serine <=> Pyruvate + Ammonia (R00220, EC 4.3.1.19). Catalysed by threonine dehydratase: ilvA.
* 8-Amino-7-(carboxyamino)nonanoate <=> Dethiobiotin. 8-Amino-7-(carboxyamino)nonanoate + ATP <=> Dethiobiotin + ADP + Orthophosphate (R12934, EC 6.3.3.3). Catalysed by dethiobiotin synthetase: bioD.
* UDP-2,3-diacetamido-2,3-dideoxy-alpha-D-glucuronate <=> UDP-2,3-diacetamido-2,3-dideoxy-alpha-D-mannuronate (R09600, EC 5.1.3.23). Catalysed by UDP-GlcNAc3NAcA epimerase: wecB2 (NDEV_0205).
* GDP-mannose <=> GDP-4-dehydro-6-deoxy-D-mannose. GDP-mannose <=> GDP-4-dehydro-6-deoxy-D-mannose + H2O (R00888, EC 4.2.1.47). Catalysed by GDPmannose 4,6-dehydratase: gca (NDEV_0139).
* 1D-myo-Inositol 3-phosphate <=> myo-Inositol. 1D-myo-Inositol 3-phosphate + H2O <=> myo-Inositol + Orthophosphate (R01187, EC 3.1.3.25). Catalysed by myo-inositol-1(or 4)-monophosphatase: NDEV_1840.
* Phenylpyruvate <=> L-Phenylalanine. L-Phenylalanine + 2-Oxoglutarate <=> Phenylpyruvate + L-Glutamate (R00694, EC 2.6.1.1, 2.6.1.9). Catalysed by aspartate aminotransferase: aspC2; histidinol-phosphate aminotransferase: hisC.
* Prephenate <=> 3-(4-Hydroxyphenyl)pyruvate. Prephenate + NAD+ <=> 3-(4-Hydroxyphenyl)pyruvate + CO2 + NADH + H+ (R01728, EC 1.3.1.12). Catalysed by prephenate dehydrogenase: tyrA (NDEV_0538).
* alpha-D-Glucose 6-phosphate <=> D-Glucose 1-phosphate. D-Glucose 1-phosphate <=> alpha-D-Glucose 6-phosphate (R00959, EC 5.4.2.2). Catalysed by phosphomannomutase / phosphoglucomutase: NDEV_1874.
* O-Acetyl-L-serine + Hydrogen sulfide <=> L-Cysteine. O-Acetyl-L-serine + Hydrogen sulfide <=> L-Cysteine + Acetate (R00897, EC 2.5.1.47). Catalysed by cysteine synthase: NDEV_0019.
* Methane <=> Methanol. Methane + Hydroquinone + Oxygen <=> Methanol + Quinone + H2O (R09518, EC 1.14.18.3). Catalysed by methane monooxygenase subunit A: amoA (NDEV_1777); methane/ammonia monooxygenase subunit B: amoB; methane/ammonia monooxygenase subunit C: amoC.
* D-Glucose 1-phosphate <=> D-Glucose 6-phosphate (R08639, EC 5.4.2.2). Catalysed by phosphomannomutase / phosphoglucomutase: NDEV_1874.
* Ubiquinone + NADH + H+ => Ubiquinol + NAD+. Ubiquinone + NADH + H+ + 4 H+ <=> Ubiquinol + NAD+ + 4 H+ (R11945, EC 7.1.1.2). Catalysed by NADH-quinone oxidoreductase subunit A: nuoA (NDEV_1830); NADH-quinone oxidoreductase subunit B: nuoB (NDEV_1829); NADH-quinone oxidoreductase subunit C: nuoC (NDEV_1828); NADH-quinone oxidoreductase subunit D: nuoD (NDEV_1827); NADH-quinone oxidoreductase subunit H: nuoH (NDEV_1826); NADH-quinone oxidoreductase subunit I: nuoI (NDEV_1825); NADH-quinone oxidoreductase subunit K: nuoK (NDEV_1823); NADH-quinone oxidoreductase subunit L: nuoL (NDEV_1821); NADH-quinone oxidoreductase subunit M: nuoM (NDEV_1822); NADH-quinone oxidoreductase subunit N: nuoN (NDEV_1820).
* D-Ribose 5-phosphate <=> 5-Phospho-alpha-D-ribose 1-diphosphate. ATP + D-Ribose 5-phosphate <=> AMP + 5-Phospho-alpha-D-ribose 1-diphosphate (R01049, EC 2.7.6.1). Catalysed by ribose-phosphate pyrophosphokinase: prs (NDEV_0031).

Name of this pathway: Metabolic pathways - Nitrosotalea devaniterrae
KEGG pathway ndv01100
